Gut microbiome atlas model msp_0016: Arginine and proline metabolism
Organism: Bacteroides plebeius (metagenomic species pangenome msp_0016)
29 reactions.
The model file names no subsystems; reactions are grouped by the subsystem or pathway that their identifiers have in BiGG, VMH, KEGG or MetaCyc, so a group may be only a fragment of its pathway.

1. L-Arginine carboxy-lyase, EC 4.1.1.19
   L-Arginine + H+ => CO2 + Agmatine  (cytosol)

2. Agmatine amidinohydrolase, EC 3.5.3.11
   H2O + Agmatine => Urea + Putrescine  (cytosol)

3. Urea:carbon-dioxide ligase (ADP-forming), EC 6.3.4.6
   ATP + Urea + H2CO3 => ADP + Phosphate + H+ + Allophanate  (cytosol)

4. Acetyl-CoA:alkane-alpha,omega-diamine N-acetyltransferase, EC 2.3.1.57
   Acetyl-CoA + Putrescine => CoA + H+ + N-Acetylputrescine  (cytosol)

5. Agmatine iminohydrolase, EC 3.5.3.12
   H2O + Agmatine => NH3 + N-Carbamoylputrescine  (cytosol)

6. N-Carbamoylputrescine amidohydrolase, EC 3.5.1.53
   H2O + 2 H+ + N-Carbamoylputrescine => CO2 + NH3 + Putrescine  (cytosol)

7. N2-Acetyl-L-ornithine amidohydrolase, EC 3.5.1.14, 3.5.1.16
   H2O + N-Acetylornithine => Acetate + Ornithine  (cytosol)

8. L-Ornithine ammonia-lyase(cyclizing), EC 4.3.1.12
   Ornithine => NH3 + H+ + L-Proline  (cytosol)

9. L-Proline:NAD+ 5-oxidoreductase, EC 1.5.1.2
   NAD + L-Proline <=> NADH + H+ + 1-Pyrroline-5-carboxylate  (cytosol)

10. L-Proline:NADP+ 5-oxidoreductase, EC 1.5.1.2
   NADP + L-Proline <=> NADPH + H+ + 1-Pyrroline-5-carboxylate  (cytosol)

11. L-Proline racemase, EC 5.1.1.4
   L-Proline <=> D-Proline  (cytosol)

12. Carbamoyl-phosphate:L-ornithine carbamoyltransferase, EC 2.1.3.3
   Ornithine + Carbamoylphosphate => Phosphate + 2 H+ + Citrulline  (cytosol)

13. Creatinine amidohydrolase, EC 3.5.2.10
   H2O + Creatinine => Creatine  (cytosol)

14. 4-Aminobutyraldehyde:NAD+ oxidoreductase, EC 1.2.1.3
   H2O + NADP + 4-Aminobutanal => NADPH + 2 H+ + GABA  (cytosol)

15. alpha-Aminobutyryl histidine hydrolase, EC 3.4.13.3
   H2O + Homocarnosine <=> L-Histidine + GABA  (cytosol)

16. N2-Acetyl-L-ornithine:2-oxoglutarate aminotransferase, EC 2.6.1.11
   2-Oxoglutarate + N-Acetylornithine <=> L-Glutamate + 2-Acetamido-5-oxopentanoate  (cytosol)

17. ATP:L-glutamate 5-phosphotransferase, EC 2.7.2.11
   ATP + L-Glutamate + H+ <=> ADP + L-Glutamyl 5-phosphate  (cytosol)

18. L-Glutamate-5-semialdehyde:NADP+ 5-oxidoreductase (phosphorylationg), EC 1.2.1.41
   NADP + Phosphate + L-Glutamate5-semialdehyde <=> NADPH + L-Glutamyl 5-phosphate  (cytosol)

19. N-Acetyl-L-glutamate-5-semialdehyde:NADP+ 5-oxidoreductase, EC 1.2.1.38
   NADP + Phosphate + 2-Acetamido-5-oxopentanoate <=> NADPH + n-acetylglutamyl-phosphate  (cytosol)

20. ATP:N-acetyl-L-glutamate 5-phosphotransferase, EC 2.7.2.8
   ATP + H+ + N-Acetyl-L-glutamate <=> ADP + n-acetylglutamyl-phosphate  (cytosol)

21. 4-aminobutanal:NAD+ 1-oxidoreductase, EC 1.2.1.19, 1.2.1.3
   H2O + NAD + 4-Aminobutanal => NADH + 2 H+ + GABA  (cytosol)

22. 4-Guanidinobutanamide amidohydrolase, EC 3.5.1.4
   H2O + 4-Guanidinobutanamide => NH3 + 4-Guanidinobutanoate  (cytosol)

23. N-Methylimidazolidine-2,4-dione amidohydrolase (ATP-hydrolysing), EC 3.5.2.14
   2 H2O + ATP + N-Methylhydantoin => ADP + Phosphate + 2 H+ + N-Carbamoylsarcosine  (cytosol)

24. trans-4-Hydroxy-L-proline:NAD+ 5-oxidoreductase, EC 1.5.1.2, 1.5.1.12
   NAD + trans-4-Hydroxy-L-proline <=> NADH + H+ + 3-Hydroxy-L-1-pyrroline-5-carboxylate  (cytosol)

25. trans-4-Hydroxy-L-proline:NADP+ 5-oxidoreductase, EC 1.5.1.2, 1.5.1.12
   NADP + trans-4-Hydroxy-L-proline <=> NADPH + H+ + 3-Hydroxy-L-1-pyrroline-5-carboxylate  (cytosol)

26. trans-L-3-Hydroxyproline hydro-lyase, EC 4.2.1.77
   trans-L-3-Hydroxyproline => H2O + 1-Pyrroline-2-carboxylate  (cytosol)

27. N4-Acetylaminobutanal:NAD+ oxidoreductase, EC 1.2.1.3
   H2O + NAD + N4-Acetylaminobutanal => NADH + 2 H+ + 4-Acetamidobutanoate  (cytosol)

28. carbamoyl-phosphate:N2-acetyl-L-ornithine carbamoyltransferase, EC 2.1.3.9
   Carbamoylphosphate + N-Acetylornithine => Phosphate + 2 H+ + N-Acetyl-L-citrulline  (cytosol)

29. carbamoyl-phosphate:N2-succinyl-L-ornithine carbamoyltransferase, EC 2.1.3.11
   Carbamoylphosphate + N2-Succinyl-L-ornithine <=> Phosphate + N-Succinyl-L-citrulline  (cytosol)